Propanoate metabolism in Saccharomyces cerevisiae S288C
Subsystem of tarmod3 (hongzhonglu/AlphaGEM), a genome-scale metabolic model of Saccharomyces cerevisiae S288C. It holds 3 reactions and 2 genes.

1. 2-methylcitrate synthase (r_0028), EC 2.3.3.1
   H2O + oxaloacetate + propionyl-CoA -> 2-methylcitrate + CoA + H+  (mitochondrion)
   Genes: Q10306
   Evidence: PMID 16332871

2. methylisocitrate lyase (r_0734), EC 4.1.3.30
   (2S,3R)-3-hydroxybutane-1,2,3-tricarboxylic acid -> pyruvate + succinate  (mitochondrion)
   Genes: Q9P6J1
   Evidence: PMID 16332871

3. methylglyoxal synthase (r_1936)
   dihydroxyacetone phosphate -> methylglyoxal + phosphate  (cytosol)